glycine biosynthesis II in Firmicutes bacterium CAG:129
Subsystem of 1263003.0 (lanl/friendlyNets), a genome-scale metabolic model of Firmicutes bacterium CAG:129. It holds 3 reactions.
The model file names no subsystems; reactions are grouped by the subsystem or pathway that their identifiers have in BiGG, VMH, KEGG or MetaCyc, so a group may be only a fragment of its pathway.

1. RXN-8629, EC 1.8.1.4
   DIHYDROLIPOYL-GCVH + NAD → PROTEIN-LIPOYLLYSINE + NADH + H+  (cytosol)

2. glycine:H-protein-lipoyllysine oxidoreductase (decarboxylating, acceptor-amino-methylating), EC 1.4.4.2
   Glycine + H+ + PROTEIN-LIPOYLLYSINE → CO2 + AMINOMETHYLDIHYDROLIPOYL-GCVH  (cytosol)

3. [protein]-8-S-aminomethyldihydrolipoyllysine:tetrahydrofolate aminomethyltransferase (ammonia-forming), EC 2.1.2.10
   AMINOMETHYLDIHYDROLIPOYL-GCVH + Tetrahydrofolate → NH3 + 5-10-Methylenetetrahydrofolate + DIHYDROLIPOYL-GCVH  (cytosol)